NAD metabolism in Acinetobacter baumannii BZICU 2
Subsystem of AGORA2 Acinetobacter baumannii BZICU 2, a genome-scale metabolic model of Acinetobacter baumannii BZICU 2, version 2.01. It holds 19 reactions and 19 genes.

1. L-aspartate oxidase (ASPO1), EC 1.4.3.16
   L-aspartate + Water + O2 => Hydrogen peroxide + Ammonium + Oxaloacetate  (cytosol)
   Genes: B312_RS0103655

2. L-aspartate oxidase (ASPO5), EC 1.4.3.16
   L-aspartate + Fumarate => proton + Iminoaspartate + Succinate  (cytosol)

3. quinolinate synthase (QULNS), EC 4.1.99.-
   Dihydroxyacetone phosphate + Iminoaspartate => 2 Water + hydrogenphosphate + quinolinate(2-)  (cytosol)
   Genes: 1210907.3.2630.peg

4. Nicotinate-Nucleotide Diphosphorylase (Carboxylating) (NNDPR), EC 2.4.2.19
   2 proton + 5-Phospho-alpha-D-ribose 1-diphosphate + quinolinate(2-) => Carbon dioxide + Nicotinate D-ribonucleotide + Diphosphate  (cytosol)
   Genes: 1210907.3.3482.peg

5. Nicotinate-Nucleotide Adenylyltransferase (NNATr), EC 2.7.7.1, 2.7.7.18
   ATP + proton + Nicotinate D-ribonucleotide => Deamino-NAD+ + Diphosphate  (cytosol)
   Genes: 1210907.3.746_6.peg

6. NAD synthase (nh3) (NADS1), EC 6.3.1.5, 6.3.5.1
   ATP + Deamino-NAD+ + Ammonium => AMP + proton + Nicotinamide adenine dinucleotide + Diphosphate  (cytosol)
   Genes: 1210907.3.9.peg

7. NAD Synthase (Glutamine-Hydrolysing) (NADS2), EC 6.3.5.1
   ATP + Deamino-NAD+ + L-glutamine + Water => AMP + L-glutamate + proton + Nicotinamide adenine dinucleotide + Diphosphate  (cytosol)
   Genes: B312_RS0100045

8. Nicotinate-nucleotide dimethylbenzimidazole phosphoribosyltransferase (NNDMBRT), EC 2.4.2.21
   5,6-Dimethylbenzimidazole + Nicotinate D-ribonucleotide => N1-(5-Phospho-alpha-D-ribosyl)-5,6-dimethylbenzimidazole + proton + Nicotinate  (cytosol)
   Genes: B312_RS0110440

9. NAPRTase (NAPRT), EC 2.4.2.11
   proton + Nicotinate + 5-Phospho-alpha-D-ribose 1-diphosphate => Nicotinate D-ribonucleotide + Diphosphate  (cytosol)
   Genes: B312_RS0115400

10. Nicotinate D-Ribonucleotide Phosphohydrolase (NT5C), EC 3.1.3.-, 3.1.3.5
   Water + Nicotinate D-ribonucleotide => Nicotinate D-ribonucleoside + hydrogenphosphate  (cytosol)
   Genes: B312_RS0109895

11. nucleotide phosphatase (NP1_r), EC 2.4.2.1
   proton + Nicotinate + alpha-D-Ribose 1-phosphate <=> Nicotinate D-ribonucleoside + hydrogenphosphate  (cytosol)
   Genes: B312_RS0115230

12. L-aspartate oxidase (ASPO6), EC 1.4.3.16
   L-aspartate + O2 => Hydrogen peroxide + proton + Iminoaspartate  (cytosol)
   Genes: 1210907.3.726.peg

13. NAD Kinase (NADK), EC 2.7.1.23
   ATP + Nicotinamide adenine dinucleotide => ADP + proton + Nicotinamide adenine dinucleotide phosphate  (cytosol)
   Genes: B312_RS0102525

14. NAD kinase (dTTP) (NADK2), EC 2.7.1.23
   dTTP + Nicotinamide adenine dinucleotide => dTDP + proton + Nicotinamide adenine dinucleotide phosphate  (cytosol)
   Genes: B312_RS0102525

15. Purine-Nucleoside Phosphorylase (PNP), EC 2.4.2.-, 2.4.2.1
   hydrogenphosphate + N-Ribosylnicotinamide <=> proton + Nicotinamide + alpha-D-Ribose 1-phosphate  (cytosol)
   Genes: B312_RS0115230

16. Nicotinamide Ribotide (NMN) Synthetase (NMNS), EC 2.4.2.12
   proton + Nicotinamide + 5-Phospho-alpha-D-ribose 1-diphosphate => NMN + Diphosphate  (cytosol)
   Genes: B312_RS0109625

17. nicotinamide-nucleotide adenylyltransferase (NMNAT), EC 2.7.7.1, 2.7.7.18
   ATP + proton + NMN => Nicotinamide adenine dinucleotide + Diphosphate  (cytosol)
   Genes: B312_RS0103750

18. nicotinamidase (NNAM), EC 3.5.1.19
   Water + Nicotinamide => Nicotinate + Ammonium  (cytosol)
   Genes: B312_RS0115215

19. NAD(P) transhydrogenase (B-specific) (THD1), EC 1.6.1.1
   Nicotinamide adenine dinucleotide + Nicotinamide adenine dinucleotide phosphate - reduced <=> Nicotinamide adenine dinucleotide - reduced + Nicotinamide adenine dinucleotide phosphate  (cytosol)
   Genes: B312_RS0102775 or (B312_RS0107560 or B312_RS0107565) or B312_RS0107570